poly(3-O-beta-D-glucopyranosyl-N-acetylgalactosamine 1-phosphate) wall teichoic acid biosynthesis in an organism or community that the file does not name
Subsystem of GCA_000018045.1 (dienerlab/2026_strain_course), a genome-scale metabolic model of an organism or community that the file does not name. It holds 5 reactions and 11 genes.

reaction | equation | compartment | EC | gene rule | PMID
rxn00062_c0: ATP phosphohydrolase (protein-secreting) | H2O + ATP -> Phosphate + H+ + ADP | cytosol | 7.6.2.2 | CP000822_1_62 or CP000822_1_1599 or CP000822_1_1862 or CP000822_1_1962 or CP000822_1_2248 or CP000822_1_2249 or CP000822_1_2342 or CP000822_1_3231 or CP000822_1_4045 | -
rxn00292_c0: UDP-N-acetyl-D-glucosamine 2-epimerase | H2O + UDP-N-acetylglucosamine -> UDP + N-Acetyl-D-mannosamine | cytosol | 5.1.3.14 | CP000822_1_106 | -
rxn00297_c0: UDP-N-acetyl-D-glucosamine 2-epimerase | UDP-N-acetylglucosamine <-> UDP-N-acetyl-D-mannosamine | cytosol | 5.1.3.14 | CP000822_1_106 | -
rxn01953_c0: N-acetyl-D-mannosamine N-acetylmannosaminohydrolase | H2O + UDP-N-acetyl-D-mannosamine -> UDP + N-Acetyl-D-mannosamine | cytosol | 5.1.3.14 | CP000822_1_106 | -
rxn08040_c0: UDP-N-acetyl-D-glucosamine:undecaprenyl-phosphate N-acetyl-D-glucosamine phosphotransferase | UDP-N-acetylglucosamine + Undecaprenylphosphate <-> UMP + Undecaprenyl diphospho N-acetyl-glucosamine | cytosol | 2.7.8.33 | CP000822_1_104 | -

Genes: CP000822_1_62, CP000822_1_1599, CP000822_1_1862, CP000822_1_1962, CP000822_1_2248, CP000822_1_2249, CP000822_1_2342, CP000822_1_3231, CP000822_1_4045, CP000822_1_106, CP000822_1_104